Pantothenate and CoA biosynthesis in Pelagibacter sp. (strain IMCC9063)
Subsystem of Path2Models BMID000000140211, a genome-scale metabolic model of Pelagibacter sp. (strain IMCC9063). It holds 19 reactions and 25 genes.
The model assigns no subsystems; reactions are grouped by the KEGG pathway of their KEGG reaction, so a group may be only a fragment of its pathway. Arrows are two-way because the pipeline did not curate directions.

1. pyruvate:pyruvate acetaldehydetransferase (decarboxylating) (MNXR392_i), EC 2.2.1.6, 4.1.3.18
   H(+) + 2 pyruvate ⇌ CO(2) + 2-acetyllactate  (intracellular)
   Genes: SAR11G3_00002 or SAR11G3_00003 or MetaCyc_GHAA_2_MONOMER or MetaCyc_GHAA_3_MONOMER

2. 2,3-Dihydroxy-3-methylbutanoate:NADP+ oxidoreductase (isomerizing) (MNXR3145_i), EC 1.1.1.86
   H(+) + 2-acetyllactate + NADPH ⇌ NADP(+) + 2,3-dihydroxy-3-methylbutanoate  (intracellular)
   Genes: SAR11G3_00001 or MetaCyc_GHAA_1_MONOMER

3. 2,3-Dihydroxy-3-methylbutanoate hydro-lyase (MNXR1535_i), EC 4.2.1.9
   2,3-dihydroxy-3-methylbutanoate ⇌ H2O + 3-methyl-2-oxobutanoate  (intracellular)
   Genes: SAR11G3_01090 or MetaCyc_GHAA_1112_MONOMER

4. L-Valine:2-oxoglutarate aminotransferase (MNXR32586_i), EC 2.6.1.42, 2.6.1.6
   3-methyl-2-oxobutanoate + L-glutamate ⇌ L-valine zwitterion + 2-oxoglutarate  (intracellular)
   Genes: SAR11G3_00727 or MetaCyc_GHAA_743_MONOMER

5. 5,10-Methylenetetrahydrofolate:3-methyl-2-oxobutanoate hydroxymethyltransferase (MNXR3626_i), EC 2.1.2.11
   (6R)-5,10-methylenetetrahydrofolate + H2O + 3-methyl-2-oxobutanoate ⇌ (6S)-5,6,7,8-tetrahydrofolate + 2-dehydropantoate  (intracellular)
   Genes: SAR11G3_00919 or MetaCyc_GHAA_936_MONOMER

6. (R)-Pantoate:NADP+ 2-oxidoreductase (MNXR1788_i), EC 1.1.1.169
   H(+) + NADPH + 2-dehydropantoate ⇌ NADP(+) + (R)-pantoate  (intracellular)

7. (R)-Pantoate:beta-alanine ligase (AMP-forming) (MNXR4088_i), EC 6.3.2.1
   H(+) + diphosphate(3-) + AMP + (R)-pantothenate ⇌ beta-alanine zwitterion + ATP + (R)-pantoate  (intracellular)
   Genes: SAR11G3_01195 or MetaCyc_GHAA_1222_MONOMER

8. Pantothenate amidohydrolase (MNXR6078_i), EC 3.5.1.22
   H2O + (R)-pantothenate ⇌ beta-alanine zwitterion + (R)-pantoate  (intracellular)
   Genes: SAR11G3_01195

9. N-[(R)-4'-Phosphopantothenoyl]-L-cysteine carboxy-lyase (MNXR4382_i), EC 4.1.1.36
   H(+) + N-[(R)-4-phosphonatopantothenoyl]-L-cysteinate ⇌ CO(2) + D-pantetheine 4'-phosphate  (intracellular)
   Genes: SAR11G3_00328 or MetaCyc_GHAA_336_MONOMER or MetaCyc_GHAA_337_MONOMER

10. ATP:pantothenate 4'-phosphotransferase (MNXR5843_i), EC 2.7.1.33, 2.7.1.34
   H(+) + D-pantetheine 4'-phosphate + ADP ⇌ pantetheine + ATP  (intracellular)
   Genes: SAR11G3_01023

11. ATP:pantetheine-4'-phosphate adenylyltransferase (MNXR4514_i), EC 2.7.7.3
   H(+) + ATP + D-pantetheine 4'-phosphate ⇌ diphosphate(3-) + 3'-dephospho-CoA(2-)  (intracellular)
   Genes: SAR11G3_01135 or MetaCyc_GHAA_1161_MONOMER

12. ATP:dephospho-CoA 3'-phosphotransferase (MNXR1772_i), EC 2.7.1.24
   H(+) + CoA + ADP ⇌ ATP + 3'-dephospho-CoA(2-)  (intracellular)
   Genes: SAR11G3_00398 or MetaCyc_GHAA_407_MONOMER

13. Dephospho-CoA nucleotidohydrolase (MNXR1773_i), EC 3.6.1.9
   H2O + 3'-dephospho-CoA(2-) ⇌ 2 H(+) + AMP + D-pantetheine 4'-phosphate  (intracellular)
   Genes: SAR11G3_01135

14. [Acyl-carrier-protein] 4'-pantetheine-phosphohydrolase (MNXR35616_i), EC 3.1.4.14
   H2O + holo-[acyl-carrier protein] ⇌ apo-[acyl-carrier protein] + D-pantetheine 4'-phosphate  (intracellular)

15. CoA:apo-[acyl-carrier-protein] pantetheinephosphotransferase (MNXR35618_i), EC 2.7.8.-, 2.7.8.7
   CoA + apo-[acyl-carrier protein] ⇌ adenosine 3',5'-bisphosphate + holo-[acyl-carrier protein]  (intracellular)
   Genes: SAR11G3_01169 or MetaCyc_GHAA_1196_MONOMER

16. (R)-4'-Phosphopantothenate:L-cysteine ligase (MNXR4401_i), EC 6.3.2.5
   H(+) + diphosphate(3-) + AMP + N-[(R)-4-phosphonatopantothenoyl]-L-cysteinate ⇌ ATP + (R)-4'-phosphopantothenate + L-cysteine zwitterion  (intracellular)
   Genes: SAR11G3_00328

17. (R)-4'-Phosphopantothenate:L-cysteine ligase (MNXR4400_i), EC 6.3.2.5
   (R)-4'-phosphopantothenate + L-cysteine zwitterion + CTP(3-) ⇌ H(+) + diphosphate(3-) + CMP + N-[(R)-4-phosphonatopantothenoyl]-L-cysteinate  (intracellular)
   Genes: SAR11G3_00328 or MetaCyc_GHAA_336_MONOMER

18. ATP:pantothenate 4'-phosphotransferase (MNXR15661_i), EC 2.7.1.33
   H(+) + N-[(R)-4-phosphonatopantothenoyl]-L-cysteinate + ADP ⇌ ATP + N-[(R)-pantothenoyl]-L-cysteinate  (intracellular)
   Genes: SAR11G3_01023

19. ATP:pantothenate 4'-phosphotransferase (MNXR4362_i), EC 2.7.1.33
   H(+) + (R)-4'-phosphopantothenate + ADP ⇌ ATP + (R)-pantothenate  (intracellular)
   Genes: SAR11G3_01023 or MetaCyc_GHAA_1042_MONOMER

Genes: SAR11G3_00727, MetaCyc_GHAA_743_MONOMER, SAR11G3_01090, MetaCyc_GHAA_1112_MONOMER, SAR11G3_00002, SAR11G3_00003, MetaCyc_GHAA_2_MONOMER, MetaCyc_GHAA_3_MONOMER, SAR11G3_01195, MetaCyc_GHAA_1222_MONOMER, SAR11G3_00398, MetaCyc_GHAA_407_MONOMER, SAR11G3_01169, MetaCyc_GHAA_1196_MONOMER, SAR11G3_01023, SAR11G3_00328, MetaCyc_GHAA_336_MONOMER, MetaCyc_GHAA_337_MONOMER, MetaCyc_GHAA_1042_MONOMER, SAR11G3_00919, MetaCyc_GHAA_936_MONOMER, SAR11G3_00001, MetaCyc_GHAA_1_MONOMER, SAR11G3_01135, MetaCyc_GHAA_1161_MONOMER